1629719.0 (lanl/friendlyNets): Glyoxylate and dicarboxylate metabolism
Organism: Clostridiaceae bacterium BRH_c20a
9 reactions and 22 genes.
The model file names no subsystems; reactions are grouped by the subsystem or pathway that their identifiers have in BiGG, VMH, KEGG or MetaCyc, so a group may be only a fragment of its pathway.

reaction | equation | compartment | EC | gene rule | PMID
rxn02168_c0: (3R)-3-Hydroxybutanoyl-CoA hydro-lyase | (R)-3-Hydroxybutanoyl-CoA ⇌ Crotonyl-CoA + H2O | cytosol | 4.2.1.55 | KJS19561.1 or KJS19229.1 or KJS19774.1 | -
rxn01280_c0: (R)-Glycerate:NAD+ oxidoreductase | NAD + Glycerate ⇌ Tartronate semialdehyde + NADH + H+ | cytosol | 1.1.1.60 | KJS19791.1 or KJS19855.1 or KJS19691.1 or KJS21747.1 | -
rxn01281_c0: (R)-Glycerate:NADP+ oxidoreductase | NADP + Glycerate ⇌ NADPH + H+ + Tartronate semialdehyde | cytosol | 1.1.1.60 | KJS19791.1 or KJS19855.1 or KJS19691.1 or KJS21747.1 | -
rxn00245_c0: (R,R)-tartrate hydro-lyase (oxaloacetate-forming) | Tartrate → H2O + Oxaloacetate | cytosol | 4.2.1.32 | KJS20224.1 or KJS20223.1 | -
rxn00006_c0: hydrogen-peroxide:hydrogen-peroxide oxidoreductase | 2 H2O + O2 → 2 H2O2 | cytosol | 1.11.1.21, 1.11.1.6 | KJS21485.1 | -
rxn00333_c0: Glycolate:oxygen 2-oxidoreductase | Glycolate + O2 → H2O2 + Glyoxalate | cytosol | 1.1.3.15 | (KJS23064.1 or KJS23235.1 or KJS22599.1 or KJS21617.1 or KJS23234.1) and KJS22512.1 | -
rxn00328_c0: 4-hydroxy-2-oxoglutarate glyoxylate-lyase (pyruvate-forming) | 4-Hydroxy-2-oxoglutarate ⇌ Pyruvate + Glyoxalate | cytosol | 4.1.3.16, 4.1.3.42 | KJS21553.1 and KJS21553.1 | -
rxn12822_c0: L-Glutamate:ferredoxin oxidoreductase (transaminating) | 2 L-Glutamate + 2 Oxidizedferredoxin ⇌ 2-Oxoglutarate + L-Glutamine + 2 H+ + 2 Reducedferredoxin | cytosol | 1.4.7.1 | KJS23667.1 or KJS21353.1 or KJS19870.1 | -
rxn00371_c0: Formate:NAD+ oxidoreductase | NAD + Formate → NADH + CO2 | cytosol | 1.17.1.9, 1.2.1.2 | KJS21449.1 or KJS21077.1 | -